Pathway: Metabolic pathways - Pseudomonas siliginis (part 4 of 7)
KEGG pathway psii01100
Organism: Pseudomonas siliginis (Prokaryotes > Bacteria > other Gammaproteobacteria > Pseudomonas)
The steps and any description are KEGG's general ones. This genome's genes are matched to them by orthology.
Only part of this genome's gene assignments is listed here.

## Tetrahydrofolate biosynthesis, GTP => THF (module M00126, partly present)
(1) GTP <=> Formamidopyrimidine nucleoside triphosphate. Reaction R00428 (folE, folE2), as in step 1 of module M00988.
(2) Formamidopyrimidine nucleoside triphosphate <=> 2,5-Diaminopyrimidine nucleoside triphosphate. Reaction R05046 (folE, folE2), as in step 2 of module M00988.
(3) 2,5-Diaminopyrimidine nucleoside triphosphate <=> 2,5-Diamino-6-(5'-triphosphoryl-3',4'-trihydroxy-2'-oxopentyl)-amino-4-oxopyrimidine. Reaction R05048 (folE, folE2), as in step 3 of module M00988.
(4) 2,5-Diamino-6-(5'-triphosphoryl-3',4'-trihydroxy-2'-oxopentyl)-amino-4-oxopyrimidine <=> 7,8-Dihydroneopterin 3'-triphosphate. Reaction R04639 (folE, folE2), as in step 4 of module M00988.
(5) 7,8-Dihydroneopterin 3'-triphosphate <=> Dihydroneopterin phosphate. Reaction R04638.
(6) Dihydroneopterin phosphate <=> 7,8-Dihydroneopterin. Reaction R04621.
(7) 7,8-Dihydroneopterin <=> 6-(Hydroxymethyl)-7,8-dihydropterin. 7,8-Dihydroneopterin <=> Glycolaldehyde + 6-(Hydroxymethyl)-7,8-dihydropterin (R03504, EC 4.1.2.25). Catalysed by 7,8-dihydroneopterin aldolase/epimerase/oxygenase: folB (NF676_24655).
(8) 6-(Hydroxymethyl)-7,8-dihydropterin <=> 6-Hydroxymethyl-7,8-dihydropterin diphosphate. ATP + 6-(Hydroxymethyl)-7,8-dihydropterin <=> AMP + 6-Hydroxymethyl-7,8-dihydropterin diphosphate (R03503, EC 2.7.6.3). Catalysed by 2-amino-4-hydroxy-6-hydroxymethyldihydropteridine diphosphokinase: folK (NF676_22980), folK (NF676_24650).
(9) From the product of step 7: 6-(Hydroxymethyl)-7,8-dihydropterin <=> Dihydropteroate. 6-(Hydroxymethyl)-7,8-dihydropterin + 4-Aminobenzoate <=> Dihydropteroate + H2O (R03066, EC 2.5.1.15). Catalysed by dihydropteroate synthase: folP (NF676_04460).
(10) From the product of step 8: 6-Hydroxymethyl-7,8-dihydropterin diphosphate <=> Dihydropteroate. 6-Hydroxymethyl-7,8-dihydropterin diphosphate + 4-Aminobenzoate <=> Diphosphate + Dihydropteroate (R03067, EC 2.5.1.15). Catalysed by dihydropteroate synthase: folP.
(11) Dihydropteroate <=> Dihydrofolate. ATP + Dihydropteroate + L-Glutamate <=> ADP + Orthophosphate + Dihydrofolate (R02237, EC 6.3.2.12, 6.3.2.17). Catalysed by dihydrofolate synthase / folylpolyglutamate synthase: folC (NF676_10195).
(12) Dihydrofolate <=> Tetrahydrofolate. Tetrahydrofolate + NAD+ <=> Dihydrofolate + NADH + H+ (R00936, EC 1.5.1.3). Catalysed by dihydromonapterin reductase / dihydrofolate reductase: folM (NF676_05040). Alternatively: Tetrahydrofolate + NADP+ <=> Dihydrofolate + NADPH + H+ (R00939, EC 1.5.1.3). Catalysed by dihydromonapterin reductase / dihydrofolate reductase: folM.

## Pentose phosphate pathway (Pentose phosphate cycle) (module M00004, partly present)
(1) beta-D-Glucose 6-phosphate <=> D-Glucono-1,5-lactone 6-phosphate. Reaction R02736 (zwf), as in step 1 of module M00006. Alternatively: Reaction R10907 (zwf), as in step 1 of module M00006.
(2) D-Glucono-1,5-lactone 6-phosphate <=> 6-Phospho-D-gluconate. Reaction R02035 (pgl, NF676_14170), as in step 2 of module M00006.
(3) 6-Phospho-D-gluconate <=> D-Ribulose 5-phosphate. Reaction R01528 (gnd), as in step 3 of module M00006. Alternatively: Reaction R10221 (gnd), as in step 3 of module M00006.
(4) D-Ribulose 5-phosphate <=> D-Xylulose 5-phosphate. Reaction R01529 (rpe), as in step 4 of module M00007.
(5) From the product of step 3: D-Ribulose 5-phosphate <=> D-Ribose 5-phosphate. Reaction R01056 (rpiA), as in step 5 of module M00007.
(6) D-Ribose 5-phosphate + D-Xylulose 5-phosphate <=> Sedoheptulose 7-phosphate + D-Glyceraldehyde 3-phosphate. Reaction R01641.
(7) Sedoheptulose 7-phosphate + D-Glyceraldehyde 3-phosphate <=> D-Erythrose 4-phosphate + D-Fructose 6-phosphate. Reaction R08575 (tal), as in step 2 of module M00007.
(8) D-Erythrose 4-phosphate + D-Xylulose 5-phosphate <=> D-Fructose 6-phosphate + D-Glyceraldehyde 3-phosphate. Reaction R01067.
(9) D-Fructose 6-phosphate <=> alpha-D-Glucose 6-phosphate. alpha-D-Glucose 6-phosphate <=> D-Fructose 6-phosphate (R13199, EC 5.3.1.9). Catalysed by glucose-6-phosphate isomerase: pgi (NF676_22995).
(10) alpha-D-Glucose 6-phosphate <=> beta-D-Glucose 6-phosphate (R02739, EC 5.1.3.15, 5.3.1.9). Catalysed by glucose-6-phosphate 1-epimerase: NF676_27085; glucose-6-phosphate isomerase: pgi.

## Heme biosynthesis, plants and bacteria, glutamate => heme (module M00121, partly present)
(1) L-Glutamate <=> L-Glutamyl-tRNA(Glu). tRNA(Glu) + L-Glutamate + ATP <=> L-Glutamyl-tRNA(Glu) + Diphosphate + AMP (R05578, EC 6.1.1.17). Catalysed by glutamyl-tRNA synthetase: gltX (NF676_10070).
(2) L-Glutamyl-tRNA(Glu) <=> (S)-4-Amino-5-oxopentanoate. L-Glutamyl-tRNA(Glu) + NADPH + H+ <=> (S)-4-Amino-5-oxopentanoate + tRNA(Glu) + NADP+ (R04109, EC 1.2.1.70). Catalysed by glutamyl-tRNA reductase: hemA (NF676_22650).
(3) (S)-4-Amino-5-oxopentanoate <=> 5-Aminolevulinate. 5-Aminolevulinate <=> (S)-4-Amino-5-oxopentanoate (R02272, EC 5.4.3.8). Catalysed by glutamate-1-semialdehyde 2,1-aminomutase: hemL (NF676_23620).
(4) 5-Aminolevulinate <=> Porphobilinogen. 2 5-Aminolevulinate <=> Porphobilinogen + 2 H2O (R00036, EC 4.2.1.24). Catalysed by porphobilinogen synthase: hemB (NF676_17590), hemB (NF676_26150).
(5) Porphobilinogen <=> Hydroxymethylbilane. 4 Porphobilinogen + H2O <=> Hydroxymethylbilane + 4 Ammonia (R00084, EC 2.5.1.61). Catalysed by hydroxymethylbilane synthase: hemC (NF676_26255).
(6) Hydroxymethylbilane <=> Uroporphyrinogen III. Reaction R03165.
(7) Uroporphyrinogen III <=> Coproporphyrinogen III. Uroporphyrinogen III <=> Coproporphyrinogen III + 4 CO2 (R03197, EC 4.1.1.37). Catalysed by uroporphyrinogen decarboxylase: hemE (NF676_02745).
(8) Coproporphyrinogen III <=> Protoporphyrinogen IX. Coproporphyrinogen III + Oxygen <=> Protoporphyrinogen IX + 2 CO2 + 2 H2O (R03220, EC 1.3.3.3). Catalysed by coproporphyrinogen III oxidase: hemF (NF676_00700). Alternatively: Coproporphyrinogen III + 2 S-Adenosyl-L-methionine <=> Protoporphyrinogen IX + 2 CO2 + 2 L-Methionine + 2 5'-Deoxyadenosine (R06895, EC 1.3.98.3). Catalysed by oxygen-independent coproporphyrinogen III oxidase: hemN (NF676_09765).
(9) Protoporphyrinogen IX <=> Protoporphyrin. Protoporphyrinogen IX + 3 Acceptor <=> Protoporphyrin + 3 Reduced acceptor (R12605, EC 1.3.99.-). Catalysed by protoporphyrinogen IX oxidase: hemJ (NF676_24455).
(10) Protoporphyrin <=> Heme. Protoporphyrin + Fe2+ <=> Heme + 2 H+ (R00310, EC 4.98.1.1). Catalysed by protoporphyrin/coproporphyrin ferrochelatase: hemH (NF676_22555).

## Cobalamin biosynthesis, aerobic, uroporphyrinogen III => precorrin 2 => cobyrinate a,c-diamide (module M00925, partly present)
(1) Uroporphyrinogen III <=> Precorrin 2. 2 S-Adenosyl-L-methionine + Uroporphyrinogen III <=> 2 S-Adenosyl-L-homocysteine + Precorrin 2 (R03194, EC 2.1.1.107). Catalysed by uroporphyrin-III C-methyltransferase / precorrin-2 dehydrogenase / sirohydrochlorin ferrochelatase: cysG (NF676_16810); uroporphyrin-III C-methyltransferase: cobA (NF676_09580); uroporphyrin-III C-methyltransferase: NF676_26245.
(2) Precorrin 2 <=> Precorrin 3A. S-Adenosyl-L-methionine + Precorrin 2 <=> S-Adenosyl-L-homocysteine + Precorrin 3A + H+ (R03948, EC 2.1.1.130). Catalysed by precorrin-2/cobalt-factor-2 C20-methyltransferase: NF676_03710.
(3) Precorrin 3A <=> Precorrin 3B. Precorrin 3A + Oxygen + NADH + H+ <=> Precorrin 3B + NAD+ + H2O (R05217, EC 1.14.13.83). Catalysed by precorrin-3B synthase: cobG (NF676_03700).
(4) Precorrin 3B <=> Precorrin 4. S-Adenosyl-L-methionine + Precorrin 3B <=> S-Adenosyl-L-homocysteine + Precorrin 4 (R05180, EC 2.1.1.131). Catalysed by cobalt-precorrin 5A hydrolase / cobalt-factor III methyltransferase / precorrin-3B C17-methyltransferase: cobJ (NF676_03715).
(5) Precorrin 4 <=> Precorrin 5. S-Adenosyl-L-methionine + Precorrin 4 <=> S-Adenosyl-L-homocysteine + Precorrin 5 (R05181, EC 2.1.1.133). Catalysed by precorrin-4/cobalt-precorrin-4 C11-methyltransferase: cobM (NF676_12375).
(6) Precorrin 5 <=> Precorrin 6X. Precorrin 6X + Acetate + S-Adenosyl-L-homocysteine <=> Precorrin 5 + S-Adenosyl-L-methionine + H2O (R05219, EC 2.1.1.152). Catalysed by precorrin-6A synthase: cobF (NF676_10795).
(7) Precorrin 6X <=> Precorrin 6Y. Reaction R05150.
(8) Precorrin 6Y <=> Precorrin 8X. 2 S-Adenosyl-L-methionine + Precorrin 6Y <=> 2 S-Adenosyl-L-homocysteine + Precorrin 8X + CO2 (R05149, EC 2.1.1.132). Catalysed by precorrin-6B C5,15-methyltransferase / cobalt-precorrin-6B C5,C15-methyltransferase: cbiE (NF676_03680).
(9) Precorrin 8X <=> Hydrogenobyrinate. Reaction R05177.
(10) Hydrogenobyrinate <=> Hydrogenobyrinate a,c diamide. Hydrogenobyrinate + 2 L-Glutamine + 2 ATP + 2 H2O <=> Hydrogenobyrinate a,c diamide + 2 Orthophosphate + 2 L-Glutamate + 2 ADP (R05224, EC 6.3.5.9). Catalysed by cobyrinic acid a,c-diamide synthase: NF676_08575.
(11) Hydrogenobyrinate a,c diamide <=> Cob(II)yrinate a,c diamide. Hydrogenobyrinate a,c diamide + Cobalt ion + ATP + H2O <=> Cob(II)yrinate a,c diamide + Orthophosphate + ADP + H+ (R05227, EC 6.6.1.2). Catalysed by cobaltochelatase CobN: cobN (NF676_12400).

## KDO2-lipid A biosynthesis, Raetz pathway, LpxL-LpxM type (module M00060, partly present)
(1) UDP-N-acetyl-alpha-D-glucosamine <=> UDP-3-O-(3-hydroxytetradecanoyl)-N-acetylglucosamine. (3R)-3-Hydroxytetradecanoyl-[acyl-carrier protein] + UDP-N-acetyl-alpha-D-glucosamine <=> Acyl-carrier protein + UDP-3-O-(3-hydroxytetradecanoyl)-N-acetylglucosamine (R04567, EC 2.3.1.129). Catalysed by UDP-N-acetylglucosamine acyltransferase: lpxA (NF676_06065).
(2) UDP-3-O-(3-hydroxytetradecanoyl)-N-acetylglucosamine <=> UDP-3-O-(3-hydroxytetradecanoyl)-D-glucosamine. UDP-3-O-(3-hydroxytetradecanoyl)-N-acetylglucosamine + H2O <=> UDP-3-O-(3-hydroxytetradecanoyl)-D-glucosamine + Acetate (R04587, EC 3.5.1.108). Catalysed by UDP-3-O-[3-hydroxymyristoyl] N-acetylglucosamine deacetylase: lpxC (NF676_22240).
(3) UDP-3-O-(3-hydroxytetradecanoyl)-D-glucosamine <=> UDP-2,3-bis(3-hydroxytetradecanoyl)glucosamine. UDP-3-O-(3-hydroxytetradecanoyl)-D-glucosamine + (3R)-3-Hydroxytetradecanoyl-[acyl-carrier protein] <=> UDP-2,3-bis(3-hydroxytetradecanoyl)glucosamine + Acyl-carrier protein (R04550, EC 2.3.1.191). Catalysed by UDP-3-O-[3-hydroxymyristoyl] glucosamine N-acyltransferase: lpxD (NF676_06055).
(4) UDP-2,3-bis(3-hydroxytetradecanoyl)glucosamine <=> Lipid X. UDP-2,3-bis(3-hydroxytetradecanoyl)glucosamine + H2O <=> UMP + Lipid X (R04549, EC 3.6.1.54). Catalysed by UDP-2,3-diacylglucosamine hydrolase: lpxH (NF676_17060).
(5) UDP-2,3-bis(3-hydroxytetradecanoyl)glucosamine + Lipid X <=> Lipid A disaccharide. UDP-2,3-bis(3-hydroxytetradecanoyl)glucosamine + Lipid X <=> UDP + Lipid A disaccharide (R04606, EC 2.4.1.182). Catalysed by lipid-A-disaccharide synthase: lpxB (NF676_06070).
(6) Lipid A disaccharide <=> 2,3,2'3'-Tetrakis(3-hydroxytetradecanoyl)-D-glucosaminyl-1,6-beta-D-glucosamine 1,4'-bisphosphate. ATP + Lipid A disaccharide <=> ADP + 2,3,2'3'-Tetrakis(3-hydroxytetradecanoyl)-D-glucosaminyl-1,6-beta-D-glucosamine 1,4'-bisphosphate (R04657, EC 2.7.1.130). Catalysed by tetraacyldisaccharide 4'-kinase: lpxK (NF676_19845).
(7) 2,3,2'3'-Tetrakis(3-hydroxytetradecanoyl)-D-glucosaminyl-1,6-beta-D-glucosamine 1,4'-bisphosphate <=> 3-Deoxy-D-manno-octulosonyl-lipid IV(A). 2,3,2'3'-Tetrakis(3-hydroxytetradecanoyl)-D-glucosaminyl-1,6-beta-D-glucosamine 1,4'-bisphosphate + CMP-3-deoxy-D-manno-octulosonate <=> 3-Deoxy-D-manno-octulosonyl-lipid IV(A) + CMP (R04658, EC 2.4.99.12). Catalysed by 3-deoxy-D-manno-octulosonic-acid transferase: waaA (NF676_03115).
(8) 3-Deoxy-D-manno-octulosonyl-lipid IV(A) <=> KDO2-lipid IVA. 3-Deoxy-D-manno-octulosonyl-lipid IV(A) + CMP-3-deoxy-D-manno-octulosonate <=> KDO2-lipid IVA + CMP (R05074, EC 2.4.99.13). Catalysed by 3-deoxy-D-manno-octulosonic-acid transferase: waaA.
(9) KDO2-lipid IVA <=> Lauroyl-KDO2-lipid IV(A). Reaction R05146.
(10) Lauroyl-KDO2-lipid IV(A) <=> KDO2-lipid A. Reaction R05075.

## C5 isoprenoid biosynthesis, non-mevalonate pathway (module M00096, partly present)
(1) D-Glyceraldehyde 3-phosphate + Pyruvate <=> 1-Deoxy-D-xylulose 5-phosphate. Pyruvate + D-Glyceraldehyde 3-phosphate <=> 1-Deoxy-D-xylulose 5-phosphate + CO2 (R05636, EC 2.2.1.7). Catalysed by 1-deoxy-D-xylulose-5-phosphate synthase: dxs (NF676_23920).
(2) 1-Deoxy-D-xylulose 5-phosphate <=> 2-C-Methyl-D-erythritol 4-phosphate. 2-C-Methyl-D-erythritol 4-phosphate + NADP+ <=> 1-Deoxy-D-xylulose 5-phosphate + NADPH + H+ (R05688, EC 1.1.1.267). Catalysed by 1-deoxy-D-xylulose-5-phosphate reductoisomerase: ispC (NF676_06035).
(3) 2-C-Methyl-D-erythritol 4-phosphate <=> 4-(Cytidine 5'-diphospho)-2-C-methyl-D-erythritol. 2-C-Methyl-D-erythritol 4-phosphate + CTP <=> 4-(Cytidine 5'-diphospho)-2-C-methyl-D-erythritol + Diphosphate (R05633, EC 2.7.7.60). Catalysed by 2-C-methyl-D-erythritol 4-phosphate cytidylyltransferase: ispD (NF676_06115).
(4) 4-(Cytidine 5'-diphospho)-2-C-methyl-D-erythritol <=> 2-Phospho-4-(cytidine 5'-diphospho)-2-C-methyl-D-erythritol. 4-(Cytidine 5'-diphospho)-2-C-methyl-D-erythritol + ATP <=> 2-Phospho-4-(cytidine 5'-diphospho)-2-C-methyl-D-erythritol + ADP (R05634, EC 2.7.1.148). Catalysed by 4-diphosphocytidyl-2-C-methyl-D-erythritol kinase: ispE (NF676_22665).
(5) 2-Phospho-4-(cytidine 5'-diphospho)-2-C-methyl-D-erythritol <=> 2-C-Methyl-D-erythritol 2,4-cyclodiphosphate. 2-Phospho-4-(cytidine 5'-diphospho)-2-C-methyl-D-erythritol <=> 2-C-Methyl-D-erythritol 2,4-cyclodiphosphate + CMP (R05637, EC 4.6.1.12). Catalysed by 2-C-methyl-D-erythritol 2,4-cyclodiphosphate synthase: ispF (NF676_06135).
(6) 2-C-Methyl-D-erythritol 2,4-cyclodiphosphate <=> 1-Hydroxy-2-methyl-2-butenyl 4-diphosphate. 2-C-Methyl-D-erythritol 2,4-cyclodiphosphate + 2 Reduced ferredoxin <=> 1-Hydroxy-2-methyl-2-butenyl 4-diphosphate + H2O + 2 Oxidized ferredoxin (R08689, EC 1.17.7.1). Catalysed by (E)-4-hydroxy-3-methylbut-2-enyl-diphosphate synthase: ispG (NF676_21955). Alternatively: 1-Hydroxy-2-methyl-2-butenyl 4-diphosphate + H2O + Oxidized flavodoxin <=> 2-C-Methyl-D-erythritol 2,4-cyclodiphosphate + Reduced flavodoxin (R10859, EC 1.17.7.3). Catalysed by (E)-4-hydroxy-3-methylbut-2-enyl-diphosphate synthase: ispG.
(7) 1-Hydroxy-2-methyl-2-butenyl 4-diphosphate <=> Isopentenyl diphosphate. 1-Hydroxy-2-methyl-2-butenyl 4-diphosphate + 2 Reduced ferredoxin + 2 H+ <=> Isopentenyl diphosphate + 2 Oxidized ferredoxin + H2O (R05884, EC 1.17.7.4). Catalysed by 4-hydroxy-3-methylbut-2-en-1-yl diphosphate reductase: ispH (NF676_23185).
(8) Isopentenyl diphosphate <=> Dimethylallyl diphosphate. Reaction R01123.

## Siroheme biosynthesis, glutamyl-tRNA => siroheme (module M00846, partly present)
(1) L-Glutamyl-tRNA(Glu) <=> (S)-4-Amino-5-oxopentanoate. Reaction R04109 (hemA), as in step 2 of module M00121.
(2) (S)-4-Amino-5-oxopentanoate <=> 5-Aminolevulinate. Reaction R02272 (hemL), as in step 3 of module M00121.
(3) 5-Aminolevulinate <=> Porphobilinogen. Reaction R00036 (hemB), as in step 4 of module M00121.
(4) Porphobilinogen <=> Hydroxymethylbilane. Reaction R00084 (hemC), as in step 5 of module M00121.
(5) Hydroxymethylbilane <=> Uroporphyrinogen III. Reaction R03165.
(6) Uroporphyrinogen III <=> Precorrin 2. Reaction R03194 (cysG, cobA, NF676_26245), as in step 1 of module M00925.
(7) Precorrin 2 <=> Sirohydrochlorin. Precorrin 2 + NAD+ <=> Sirohydrochlorin + NADH + H+ (R03947, EC 1.3.1.76). Catalysed by uroporphyrin-III C-methyltransferase / precorrin-2 dehydrogenase / sirohydrochlorin ferrochelatase: cysG.
(8) Sirohydrochlorin <=> Siroheme. Siroheme + 2 H+ <=> Fe2+ + Sirohydrochlorin (R02864, EC 4.99.1.4). Catalysed by uroporphyrin-III C-methyltransferase / precorrin-2 dehydrogenase / sirohydrochlorin ferrochelatase: cysG.

## Glyoxylate cycle (module M00012, partly present)
(1) Acetyl-CoA + Oxaloacetate <=> Citrate. Reaction R00351 (gltA, prpC), as in step 1 of module M00010.
(2) Citrate <=> cis-Aconitate. Reaction R01325 (acnB, acnA), as in step 2 of module M00010.
(3) cis-Aconitate <=> Isocitrate. Reaction R01900 (acnB, acnA), as in step 2 of module M00010.
(4) Isocitrate <=> Glyoxylate. Isocitrate <=> Succinate + Glyoxylate (R00479, EC 4.1.3.1). Catalysed by isocitrate/methylisocitrate lyase: aceA.
(5) Acetyl-CoA + Glyoxylate <=> (S)-Malate. (S)-Malate + CoA <=> Acetyl-CoA + H2O + Glyoxylate (R00472, EC 2.3.3.9). Catalysed by malate synthase: NF676_24850.
(6) (S)-Malate <=> Oxaloacetate. Reaction R00342.

## Purine degradation, xanthine => urea (module M00546, partly present)
(1) Xanthine <=> Urate. Reaction R02103 (xdhA, xdhB, paoA), as in step 7 of module M00958.
(2) Urate <=> 5-Hydroxyisourate. Reaction R02106 or R09514.
(3) 5-Hydroxyisourate <=> 5-Hydroxy-2-oxo-4-ureido-2,5-dihydro-1H-imidazole-5-carboxylate. 5-Hydroxyisourate + H2O <=> 5-Hydroxy-2-oxo-4-ureido-2,5-dihydro-1H-imidazole-5-carboxylate (R06601, EC 3.5.2.17). Catalysed by 5-hydroxyisourate hydrolase: uraH (NF676_01465), uraH (NF676_08925).
(4) 5-Hydroxy-2-oxo-4-ureido-2,5-dihydro-1H-imidazole-5-carboxylate <=> (S)-Allantoin. 5-Hydroxy-2-oxo-4-ureido-2,5-dihydro-1H-imidazole-5-carboxylate <=> (S)-Allantoin + CO2 (R06604, EC 4.1.1.97). Catalysed by 2-oxo-4-hydroxy-4-carboxy-5-ureidoimidazoline decarboxylase: uraD (NF676_08915).
(5) (S)-Allantoin <=> Allantoate. (S)-Allantoin + H2O <=> Allantoate (R02425, EC 3.5.2.5). Catalysed by allantoinase: puuE (NF676_08920).
(6) Allantoate <=> Urea. Allantoate + H2O <=> (S)-Ureidoglycolate + Urea (R02422, EC 3.5.3.4). Catalysed by allantoicase: alc (NF676_08910).

## Thiamine biosynthesis, prokaryotes, AIR (+ DXP/glycine) => TMP/TPP (module M00895, partly present)
(1) Sulfur-carrier protein <=> Adenylyl-[sulfur-carrier protein]. Reaction R07459.
(2) Adenylyl-[sulfur-carrier protein] <=> Thiocarboxy-[sulfur-carrier protein]. [Enzyme]-S-sulfanylcysteine + Adenylyl-[sulfur-carrier protein] + Reduced acceptor <=> AMP + Thiocarboxy-[sulfur-carrier protein] + [Enzyme]-cysteine + Acceptor (R07461, EC 2.8.1.4). Catalysed by tRNA uracil 4-sulfurtransferase: thiI (NF676_02425).
(3) New starting compound: Glycine <=> Iminoglycine. Glycine + Oxygen <=> Iminoglycine + Hydrogen peroxide (R07463, EC 1.4.3.19). Catalysed by glycine oxidase: thiO (NF676_23145).
(4) 1-Deoxy-D-xylulose 5-phosphate + Iminoglycine + Thiocarboxy-[sulfur-carrier protein] <=> 2-[(2R,5Z)-2-Carboxy-4-methylthiazol-5(2H)-ylidene]ethyl phosphate. Reaction R10247.
(5) 2-[(2R,5Z)-2-Carboxy-4-methylthiazol-5(2H)-ylidene]ethyl phosphate <=> 2-(2-Carboxy-4-methylthiazol-5-yl)ethyl phosphate. Reaction R09977.
(6) New starting compound: Aminoimidazole ribotide <=> 4-Amino-2-methyl-5-(phosphooxymethyl)pyrimidine. Aminoimidazole ribotide + S-Adenosyl-L-methionine <=> 4-Amino-2-methyl-5-(phosphooxymethyl)pyrimidine + 5'-Deoxyadenosine + L-Methionine + Formate + CO (R03472, EC 4.1.99.17). Catalysed by phosphomethylpyrimidine synthase: thiC (NF676_03125).
(7) 4-Amino-2-methyl-5-(phosphooxymethyl)pyrimidine <=> 4-Amino-5-hydroxymethyl-2-methylpyrimidine diphosphate. Reaction R04509.
(8) 4-Amino-5-hydroxymethyl-2-methylpyrimidine diphosphate + 2-(2-Carboxy-4-methylthiazol-5-yl)ethyl phosphate <=> Thiamin monophosphate. 4-Amino-5-hydroxymethyl-2-methylpyrimidine diphosphate + 2-(2-Carboxy-4-methylthiazol-5-yl)ethyl phosphate <=> Thiamin monophosphate + Diphosphate + CO2 (R10712, EC 2.5.1.3). Catalysed by thiamine-phosphate pyrophosphorylase: thiE (NF676_23615).
(9) Thiamin monophosphate <=> Thiamin diphosphate. ATP + Thiamin monophosphate <=> ADP + Thiamin diphosphate (R00617, EC 2.7.4.16). Catalysed by thiamine-monophosphate kinase: thiL (NF676_23955).

## Ornithine-ammonia cycle (module M00978, partly present)
(1) Ammonia <=> L-Glutamine. ATP + L-Glutamate + Ammonia <=> ADP + Orthophosphate + L-Glutamine (R00253, EC 6.3.1.2). Catalysed by glutamine synthetase: glnA (NF676_02420), NF676_10775, NF676_13995, NF676_16280, NF676_16330, NF676_20270, NF676_25895, NF676_25905.
(2) L-Glutamine <=> Carbamoyl phosphate. 2 ATP + L-Glutamine + HCO3- + H2O <=> 2 ADP + Orthophosphate + L-Glutamate + Carbamoyl phosphate (R00575, EC 6.3.5.5). Catalysed by carbamoyl-phosphate synthase large subunit: carB (NF676_04430); carbamoyl-phosphate synthase small subunit: carA (NF676_04425).
(3) Carbamoyl phosphate <=> L-Citrulline. Reaction R01398 (NF676_20825, argF), as in step 1 of module M00844.
(4) L-Citrulline <=> N-(L-Arginino)succinate. Reaction R01954 (NF676_21450), as in step 2 of module M00844.
(5) N-(L-Arginino)succinate <=> L-Arginine. Reaction R01086 (argH), as in step 3 of module M00844.
(6) L-Arginine <=> CO2 + Ammonia. Reaction R13308.

## Deoxyribonucleotide biosynthesis, ADP/GDP/CDP/UDP => dATP/dGTP/dCTP/dUTP (module M00053, partly present)
(1) ADP <=> dADP. Reaction R02017.
(2) dADP <=> dATP. ATP + dADP <=> ADP + dATP (R01137, EC 2.7.4.6). Catalysed by nucleoside-diphosphate kinase: ndk.
(3) New starting compound: GDP <=> dGDP. Reaction R02019.
(4) dGDP <=> dGTP. ATP + dGDP <=> ADP + dGTP (R01857, EC 2.7.4.6). Catalysed by nucleoside-diphosphate kinase: ndk.
(5) New starting compound: CDP <=> dCDP. Reaction R02024.
(6) dCDP <=> dCTP. ATP + dCDP <=> ADP + dCTP (R02326, EC 2.7.4.6). Catalysed by nucleoside-diphosphate kinase: ndk.
(7) New starting compound: UDP <=> dUDP. Reaction R02018.
(8) dUDP <=> dUTP. Reaction R02331 (ndk), as in step 2 of module M00938.

## ADP-LDmanHep biosynthesis, sedoheptulose-7P => ADP-LDmanHep (module M00064, partly present)
(1) Sedoheptulose 7-phosphate <=> D-glycero-beta-D-manno-Heptose 7-phosphate (R05645, EC 5.3.1.28). Catalysed by D-sedoheptulose 7-phosphate isomerase: NF676_22340.
(2) D-glycero-beta-D-manno-Heptose 7-phosphate <=> D-glycero-beta-D-manno-Heptose 1,7-bisphosphate. ATP + D-glycero-beta-D-manno-Heptose 7-phosphate <=> ADP + D-glycero-beta-D-manno-Heptose 1,7-bisphosphate (R05646, EC 2.7.1.167). Catalysed by D-beta-D-heptose 7-phosphate kinase / D-beta-D-heptose 1-phosphate adenosyltransferase: hldE (NF676_03085).
(3) D-glycero-beta-D-manno-Heptose 1,7-bisphosphate <=> D-glycero-beta-D-manno-Heptose 1-phosphate. D-glycero-beta-D-manno-Heptose 1,7-bisphosphate + H2O <=> D-glycero-beta-D-manno-Heptose 1-phosphate + Orthophosphate (R05647, EC 3.1.3.82). Catalysed by D-glycero-D-manno-heptose 1,7-bisphosphate phosphatase: gmhB (NF676_00625).
(4) D-glycero-beta-D-manno-Heptose 1-phosphate <=> ADP-D-glycero-beta-D-manno-heptose. ATP + D-glycero-beta-D-manno-Heptose 1-phosphate <=> Diphosphate + ADP-D-glycero-beta-D-manno-heptose (R05644, EC 2.7.7.70). Catalysed by D-beta-D-heptose 7-phosphate kinase / D-beta-D-heptose 1-phosphate adenosyltransferase: hldE.
(5) ADP-D-glycero-beta-D-manno-heptose <=> ADP-L-glycero-beta-D-manno-heptose. Reaction R05176.

## Trehalose biosynthesis, D-glucose-1P => trehalose (module M00565, partly present)
(1) D-Glucose 1-phosphate <=> ADP-glucose. Reaction R00948.
(2) ADP-glucose <=> Amylose. ADP-glucose + Amylose <=> ADP + Amylose (R02421, EC 2.4.1.21). Catalysed by starch synthase: glgA (NF676_13540).
(3) Amylose <=> Starch (R02110, EC 2.4.1.18). Catalysed by 1,4-alpha-glucan branching enzyme: glgB (NF676_13475).
(4) Starch <=> Maltodextrin. Starch + n H2O <=> (n+1) Maltodextrin (R11261, EC 3.2.1.68). Catalysed by isoamylase: glgX (NF676_13515).
(5) Maltodextrin <=> 1-alpha-D-[(1->4)-alpha-D-Glucosyl](n-1)-alpha-D-glucopyranoside. Reaction R01824.
(6) 1-alpha-D-[(1->4)-alpha-D-Glucosyl](n-1)-alpha-D-glucopyranoside <=> alpha,alpha-Trehalose. 1-alpha-D-[(1->4)-alpha-D-Glucosyl](n-1)-alpha-D-glucopyranoside + H2O <=> alpha,alpha-Trehalose + Maltodextrin (R11256, EC 3.2.1.141). Catalysed by maltooligosyltrehalose trehalohydrolase: treZ (NF676_13535).

## Molybdenum cofactor biosynthesis, GTP => molybdenum cofactor (module M00880, partly present)
(1) GTP <=> (8S)-3',8-Cyclo-7,8-dihydroguanosine 5'-triphosphate. GTP + S-Adenosyl-L-methionine + Reduced acceptor <=> (8S)-3',8-Cyclo-7,8-dihydroguanosine 5'-triphosphate + 5'-Deoxyadenosine + L-Methionine + Acceptor (R09394, EC 4.1.99.22). Catalysed by GTP 3',8-cyclase: moaA (NF676_16270).
(2) (8S)-3',8-Cyclo-7,8-dihydroguanosine 5'-triphosphate <=> Precursor Z. (8S)-3',8-Cyclo-7,8-dihydroguanosine 5'-triphosphate + H2O <=> Precursor Z + Diphosphate (R11372, EC 4.6.1.17). Catalysed by cyclic pyranopterin monophosphate synthase: moaC (NF676_05365).
(3) Precursor Z <=> Molybdopterin. Precursor Z + 2 Thiocarboxy-[sulfur-carrier protein] <=> Molybdopterin + 2 Sulfur-carrier protein (R09395, EC 2.8.1.12). Catalysed by molybdopterin synthase catalytic subunit: moaE (NF676_05375).
(4) Molybdopterin <=> Adenylated molybdopterin. ATP + Molybdopterin <=> Diphosphate + Adenylated molybdopterin (R09726, EC 2.7.7.75). Catalysed by molybdopterin adenylyltransferase: moaB (NF676_18840).
(5) Adenylated molybdopterin <=> Molybdoenzyme molybdenum cofactor. Reaction R09735.

## C10-C20 isoprenoid biosynthesis, bacteria (module M00364, partly present)
(1) Dimethylallyl diphosphate + Isopentenyl diphosphate <=> Geranyl diphosphate. Dimethylallyl diphosphate + Isopentenyl diphosphate <=> Diphosphate + Geranyl diphosphate (R01658, EC 2.5.1.1). Catalysed by geranylgeranyl diphosphate synthase, type II: ispA (NF676_23915).
(2) Geranyl diphosphate + Isopentenyl diphosphate <=> trans,trans-Farnesyl diphosphate. Geranyl diphosphate + Isopentenyl diphosphate <=> Diphosphate + trans,trans-Farnesyl diphosphate (R02003, EC 2.5.1.10). Catalysed by geranylgeranyl diphosphate synthase, type II: ispA.
(3) trans,trans-Farnesyl diphosphate + Isopentenyl diphosphate <=> Geranylgeranyl diphosphate. trans,trans-Farnesyl diphosphate + Isopentenyl diphosphate <=> Diphosphate + Geranylgeranyl diphosphate (R02061, EC 2.5.1.29). Catalysed by geranylgeranyl diphosphate synthase, type II: ispA.

## Methionine degradation (module M00035, partly present)
(1) L-Methionine <=> S-Adenosyl-L-methionine. Reaction R00177 (metK), as in step 1 of module M00034.
(2) S-Adenosyl-L-methionine <=> S-Adenosyl-L-homocysteine. Reaction R04858.
(3) S-Adenosyl-L-homocysteine <=> L-Homocysteine. S-Adenosyl-L-homocysteine + H2O <=> Adenosine + L-Homocysteine (R00192, EC 3.13.2.1). Catalysed by adenosylhomocysteinase: ahcY (NF676_25285).
(4) L-Serine + L-Homocysteine <=> L-Cystathionine. L-Serine + L-Homocysteine <=> L-Cystathionine + H2O (R01290, EC 4.2.1.22). Catalysed by cystathionine beta-synthase: NF676_15565.

## Pyrimidine ribonucleotide biosynthesis, UMP => UDP/UTP,CDP/CTP (module M00052, partly present)
(1) UMP <=> UDP. ATP + UMP <=> ADP + UDP (R00158, EC 2.7.4.22). Catalysed by uridylate kinase: pyrH (NF676_06015).
(2) UDP <=> UTP. ATP + UDP <=> ADP + UTP (R00156, EC 2.7.4.6). Catalysed by nucleoside-diphosphate kinase: ndk.
(3) UTP <=> CTP. Reaction R00571 or R00573.
(4) CTP <=> CDP. ATP + CDP <=> ADP + CTP (R00570, EC 2.7.4.6). Catalysed by nucleoside-diphosphate kinase: ndk.

## Threonine biosynthesis, aspartate => homoserine => threonine (module M00018, partly present)
(1) L-Aspartate <=> 4-Phospho-L-aspartate. Reaction R00480.
(2) 4-Phospho-L-aspartate <=> L-Aspartate 4-semialdehyde. Reaction R02291 (asd), as in step 2 of module M00016.
(3) L-Aspartate 4-semialdehyde <=> L-Homoserine. Reaction R01773 or R01775.
(4) L-Homoserine <=> O-Phospho-L-homoserine. ATP + L-Homoserine <=> ADP + O-Phospho-L-homoserine (R01771, EC 2.7.1.39). Catalysed by phosphoserine / homoserine phosphotransferase: thrH; homoserine kinase type II: NF676_00870.
(5) O-Phospho-L-homoserine <=> L-Threonine. O-Phospho-L-homoserine + H2O <=> L-Threonine + Orthophosphate (R01466, EC 4.2.3.1). Catalysed by threonine synthase: thrC (NF676_05690).

## Isoleucine biosynthesis, pyruvate => 2-oxobutanoate (module M00535, partly present)
(1) Pyruvate <=> (R)-2-Methylmalate. Reaction R07399.
(2) (R)-2-Methylmalate <=> 2-Methylmaleate. (R)-2-Methylmalate <=> 2-Methylmaleate + H2O (R03896, EC 4.2.1.35). Catalysed by 3-isopropylmalate/(R)-2-methylmalate dehydratase large subunit: leuC; 3-isopropylmalate/(R)-2-methylmalate dehydratase small subunit: leuD.
(3) 2-Methylmaleate <=> D-erythro-3-Methylmalate. 2-Methylmaleate + H2O <=> D-erythro-3-Methylmalate (R03898, EC 4.2.1.35). Catalysed by 3-isopropylmalate/(R)-2-methylmalate dehydratase large subunit: leuC; 3-isopropylmalate/(R)-2-methylmalate dehydratase small subunit: leuD.
(4) D-erythro-3-Methylmalate <=> 2-Oxobutanoate. 2-Oxobutanoate + CO2 + NADH + H+ <=> D-erythro-3-Methylmalate + NAD+ (R00994, EC 1.1.1.85). Catalysed by 3-isopropylmalate dehydrogenase: leuB.

## GDP-D-Rha4N biosynthesis, Fru-6P => GDP-D-Rha4N (module M01006, partly present)
(1) D-Fructose 6-phosphate <=> D-Mannose 6-phosphate. D-Mannose 6-phosphate <=> D-Fructose 6-phosphate (R00772, EC 5.3.1.8). Catalysed by mannose-1-phosphate guanylyltransferase / mannose-6-phosphate isomerase: NF676_27400.
(2) D-Mannose 6-phosphate <=> D-Mannose 1-phosphate. Reaction R01818.
